One subsystem of eciCW773-integrated (HanhanXioyoge/ECOMAP), a genome-scale metabolic model of Corynebacterium glutamicum ATCC 13032: 112 reactions and 39 genes.
The model file names no subsystems; reactions are grouped by the subsystem or pathway that their identifiers have in BiGG, VMH, KEGG or MetaCyc, so a group may be only a fragment of its pathway.

1. N-acetyl-D-mannosamine transport via PTS, EC 2.7.3.9
   N-Acetyl-D-mannosamine [extracellular space] + Phosphoenolpyruvate [cytosol] + 0.000856716 prot_Q8NP83 [cytosol] → N-Acetyl-D-mannosamine 6-phosphate [cytosol] + Pyruvate [cytosol]
   Genes: Cgl1933

2. N-acetyl-D-mannosamine transport via PTS, EC 2.7.3.9
   N-Acetyl-D-mannosamine [extracellular space] + Phosphoenolpyruvate [cytosol] + 0.000131134 prot_Q8NP79 [cytosol] → N-Acetyl-D-mannosamine 6-phosphate [cytosol] + Pyruvate [cytosol]
   Genes: Cgl1937

3. N-acetylmuramate transport via PEP:Pyr PTS, EC 2.7.3.9
   N-Acetylmuramate [extracellular space] + Phosphoenolpyruvate [cytosol] + 0.000856716 prot_Q8NP83 [cytosol] → N-acetylmuramate 6-phosphate [cytosol] + Pyruvate [cytosol]
   Genes: Cgl1933

4. N-acetylmuramate transport via PEP:Pyr PTS, EC 2.7.3.9
   N-Acetylmuramate [extracellular space] + Phosphoenolpyruvate [cytosol] + 0.000131134 prot_Q8NP79 [cytosol] → N-acetylmuramate 6-phosphate [cytosol] + Pyruvate [cytosol]
   Genes: Cgl1937

5. fatty-acid-CoA ligase (decanoate transport via vectoral Co-A coupling), EC 6.2.1.3
   ATP [cytosol] + Coenzyme A [cytosol] + Decanoate (n-C10:0) [extracellular space] + H+ [extracellular space] → AMP [cytosol] + Decanoyl-CoA (n-C10:0CoA) [cytosol] + H+ [cytosol] + Diphosphate [cytosol]
   Genes: 0341

6. fatty-acid-CoA ligase (dodecanoate transport via vectoral Co-A coupling), EC 6.2.1.3
   ATP [cytosol] + Coenzyme A [cytosol] + Dodecanoate (n-C12:0) [extracellular space] + H+ [extracellular space] → AMP [cytosol] + Dodecanoyl-CoA (n-C12:0CoA) [cytosol] + H+ [cytosol] + Diphosphate [cytosol]
   Genes: 0341

7. fatty-acid-CoA ligase (tetradecanoate transport via vectoral Co-A coupling), EC 6.2.1.3
   ATP [cytosol] + Coenzyme A [cytosol] + H+ [extracellular space] + tetradecanoate (n-C14:0) [extracellular space] → AMP [cytosol] + H+ [cytosol] + Diphosphate [cytosol] + Tetradecanoyl-CoA (n-C14:0CoA) [cytosol]
   Genes: 0341

8. fatty-acid-CoA ligase (tetradecenoate transport via vectoral Co-A coupling), EC 6.2.1.3
   ATP [cytosol] + Coenzyme A [cytosol] + H+ [extracellular space] + tetradecenoate (n-C14:1) [extracellular space] → AMP [cytosol] + H+ [cytosol] + Diphosphate [cytosol] + Tetradecenoyl-CoA (n-C14:1CoA) [cytosol]
   Genes: 0341

9. fatty-acid-CoA ligase (hexadecanoate transport via vectoral Co-A coupling), EC 6.2.1.3
   ATP [cytosol] + Coenzyme A [cytosol] + H+ [extracellular space] + Hexadecanoate (n-C16:0) [extracellular space] → AMP [cytosol] + H+ [cytosol] + Palmitoyl-CoA (n-C16:0CoA) [cytosol] + Diphosphate [cytosol]
   Genes: 0341

10. fatty-acid-CoA ligase (hexadecenoate transport via vectoral Co-A coupling), EC 6.2.1.3
   ATP [cytosol] + Coenzyme A [cytosol] + H+ [extracellular space] + Hexadecenoate (n-C16:1) [extracellular space] → AMP [cytosol] + H+ [cytosol] + Hexadecenoyl-CoA (n-C16:1CoA) [cytosol] + Diphosphate [cytosol]
   Genes: 0341

11. fatty-acid-CoA ligase (octadecanoate transport via vectoral Co-A coupling), EC 6.2.1.3
   ATP [cytosol] + Coenzyme A [cytosol] + H+ [extracellular space] + octadecanoate (n-C18:0) [extracellular space] → AMP [cytosol] + H+ [cytosol] + Diphosphate [cytosol] + Stearoyl-CoA (n-C18:0CoA) [cytosol]
   Genes: 0341

12. fatty-acid-CoA ligase (octadecenoate transport via vectoral Co-A coupling), EC 6.2.1.3
   ATP [cytosol] + Coenzyme A [cytosol] + H+ [extracellular space] + octadecenoate (n-C18:1) [extracellular space] → AMP [cytosol] + H+ [cytosol] + Octadecenoyl-CoA (n-C18:1CoA) [cytosol] + Diphosphate [cytosol]
   Genes: 0341

13. fatty-acid-CoA ligase (hexanoate transport via vectoral Co-A coupling), EC 6.2.1.3
   ATP [cytosol] + Coenzyme A [cytosol] + H+ [extracellular space] + Hexanoate (n-C6:0) [extracellular space] → AMP [cytosol] + H+ [cytosol] + Hexanoyl-CoA (n-C6:0CoA) [cytosol] + Diphosphate [cytosol]
   Genes: 0341

14. fatty-acid-CoA ligase (octanoate transport via vectoral Co-A coupling), EC 6.2.1.3
   ATP [cytosol] + Coenzyme A [cytosol] + H+ [extracellular space] + octanoate (n-C8:0) [extracellular space] → AMP [cytosol] + H+ [cytosol] + Octanoyl-CoA (n-C8:0CoA) [cytosol] + Diphosphate [cytosol]
   Genes: 0341

15. formate dehydrogenase (quinone-8), EC 1.2.2.1
   Formate [extracellular space] + 2 H+ [cytosol] + Ubiquinone-8 [cytosol] + 0.00216839 prot_Q8NSY8 [cytosol] → CO2 [cytosol] + H+ [extracellular space] + Ubiquinol-8 [cytosol]
   Genes: Cgl0527

16. formate dehydrogenase (quinone-8), EC 1.2.2.1
   Formate [extracellular space] + 2 H+ [cytosol] + Ubiquinone-8 [cytosol] + 0.00522322 prot_Q8NSY6 [cytosol] → CO2 [cytosol] + H+ [extracellular space] + Ubiquinol-8 [cytosol]
   Genes: Cgl0529

17. Formate Dehydrogenase (menaquinone-8), EC 1.2.2.1
   Formate [extracellular space] + 2 H+ [cytosol] + Menaquinone 8 [cytosol] + 0.00216839 prot_Q8NSY8 [cytosol] → CO2 [cytosol] + H+ [extracellular space] + Menaquinol 8 [cytosol]
   Genes: Cgl0527

18. Formate Dehydrogenase (menaquinone-8), EC 1.2.2.1
   Formate [extracellular space] + 2 H+ [cytosol] + Menaquinone 8 [cytosol] + 0.00522322 prot_Q8NSY6 [cytosol] → CO2 [cytosol] + H+ [extracellular space] + Menaquinol 8 [cytosol]
   Genes: Cgl0529

19. iron (+2) transport in via permease (no H+)
   Fe2+ [extracellular space] + 0.259588 prot_Q8NQK0 [cytosol] → Fe2+ [cytosol]
   Genes: Cgl1434

20. iron (+2) transport in via permease (no H+)
   Fe2+ [extracellular space] + 0.295061 prot_Q8NUA0 [cytosol] → Fe2+ [cytosol]
   Genes: Cgl0039

21. Glycine betaine transport via ABC system
   ATP [cytosol] + Glycine betaine [extracellular space] + H2O [cytosol] + 0.700998 prot_P54582 [cytosol] → ADP [cytosol] + Glycine betaine [cytosol] + H+ [cytosol] + Phosphate [cytosol]
   Genes: Cgl0892

22. Glycine betaine transport via ABC system
   ATP [cytosol] + Glycine betaine [extracellular space] + H2O [cytosol] + 0.177328 prot_Q79VE0 [cytosol] → ADP [cytosol] + Glycine betaine [cytosol] + H+ [cytosol] + Phosphate [cytosol]
   Genes: Cgl2312

23. Potassium ABC transporter
   ATP [cytosol] + H2O [cytosol] + potassium [extracellular space] + 4.41239 prot_Q8NSA2 [cytosol] → ADP [cytosol] + H+ [cytosol] + potassium [cytosol] + Phosphate [cytosol]
   Genes: Cgl0777

24. Potassium ABC transporter
   ATP [cytosol] + H2O [cytosol] + potassium [extracellular space] + 5.84537 prot_Q8NM02 [cytosol] → ADP [cytosol] + H+ [cytosol] + potassium [cytosol] + Phosphate [cytosol]
   Genes: Cgl2784

25. Potassium ABC transporter
   ATP [cytosol] + H2O [cytosol] + potassium [extracellular space] + 14.7514 prot_Q8NRB1 [cytosol] → ADP [cytosol] + H+ [cytosol] + potassium [cytosol] + Phosphate [cytosol]
   Genes: Cgl1141

26. Potassium ABC transporter
   ATP [cytosol] + H2O [cytosol] + potassium [extracellular space] + 0.318256 prot_Q8NLQ2 [cytosol] → ADP [cytosol] + H+ [cytosol] + potassium [cytosol] + Phosphate [cytosol]
   Genes: Cgl2887

27. Potassium ABC transporter
   ATP [cytosol] + H2O [cytosol] + potassium [extracellular space] + 3.56119 prot_Q8NQC9 [cytosol] → ADP [cytosol] + H+ [cytosol] + potassium [cytosol] + Phosphate [cytosol]
   Genes: Cgl1509

28. murein polymerizing transglycosylase
   2 Undecaprenyl-diphospho-N-acetylmuramoyl-(N-acetylglucosamine)-L-ala-D-glu-meso-2,6-diaminopimeloyl-D-ala-D-ala [cytosol] + 3.42188 prot_Q8NLF6 [cytosol] → 2 H+ [cytosol] + two linked disacharide pentapeptide murein units (uncrosslinked, middle of chain) [extracellular space] + 2 Undecaprenyl diphosphate [cytosol]
   Genes: Cgl2986

29. murein polymerizing transglycosylase 2 (three linked units)
   two linked disacharide pentapeptide murein units (uncrosslinked, middle of chain) [extracellular space] + Undecaprenyl-diphospho-N-acetylmuramoyl-(N-acetylglucosamine)-L-ala-D-glu-meso-2,6-diaminopimeloyl-D-ala-D-ala [cytosol] + 3.42188 prot_Q8NLF6 [cytosol] → H+ [cytosol] + Three linked disacharide pentapeptide murein units (uncrosslinked, middle of chain) [extracellular space] + Undecaprenyl diphosphate [cytosol]
   Genes: Cgl2986

30. murein polymerizing transglycosylase 2 (three linked units)
   two linked disacharide pentapeptide murein units (uncrosslinked, middle of chain) [extracellular space] + Undecaprenyl-diphospho-N-acetylmuramoyl-(N-acetylglucosamine)-L-ala-D-glu-meso-2,6-diaminopimeloyl-D-ala-D-ala [cytosol] + 3.74321 prot_Q8NTI2 [cytosol] → H+ [cytosol] + Three linked disacharide pentapeptide murein units (uncrosslinked, middle of chain) [extracellular space] + Undecaprenyl diphosphate [cytosol]
   Genes: Cgl0325

31. murein polymerizing transglycosylase 2 (three linked units)
   two linked disacharide pentapeptide murein units (uncrosslinked, middle of chain) [extracellular space] + Undecaprenyl-diphospho-N-acetylmuramoyl-(N-acetylglucosamine)-L-ala-D-glu-meso-2,6-diaminopimeloyl-D-ala-D-ala [cytosol] + 8.82061 prot_Q8NTI0 [cytosol] → H+ [cytosol] + Three linked disacharide pentapeptide murein units (uncrosslinked, middle of chain) [extracellular space] + Undecaprenyl diphosphate [cytosol]
   Genes: Cgl0327

32. murein polymerizing transglycosylase 2 (three linked units)
   two linked disacharide pentapeptide murein units (uncrosslinked, middle of chain) [extracellular space] + Undecaprenyl-diphospho-N-acetylmuramoyl-(N-acetylglucosamine)-L-ala-D-glu-meso-2,6-diaminopimeloyl-D-ala-D-ala [cytosol] + 2.01297 prot_Q8NTF8 [cytosol] → H+ [cytosol] + Three linked disacharide pentapeptide murein units (uncrosslinked, middle of chain) [extracellular space] + Undecaprenyl diphosphate [cytosol]
   Genes: Cgl0349

33. murein polymerizing transglycosylase
   2 Undecaprenyl-diphospho-N-acetylmuramoyl-(N-acetylglucosamine)-L-ala-D-glu-meso-2,6-diaminopimeloyl-D-ala-D-ala [cytosol] + 3.74321 prot_Q8NTI2 [cytosol] → 2 H+ [cytosol] + two linked disacharide pentapeptide murein units (uncrosslinked, middle of chain) [extracellular space] + 2 Undecaprenyl diphosphate [cytosol]
   Genes: Cgl0325

34. murein polymerizing transglycosylase
   2 Undecaprenyl-diphospho-N-acetylmuramoyl-(N-acetylglucosamine)-L-ala-D-glu-meso-2,6-diaminopimeloyl-D-ala-D-ala [cytosol] + 8.82061 prot_Q8NTI0 [cytosol] → 2 H+ [cytosol] + two linked disacharide pentapeptide murein units (uncrosslinked, middle of chain) [extracellular space] + 2 Undecaprenyl diphosphate [cytosol]
   Genes: Cgl0327

35. murein polymerizing transglycosylase
   2 Undecaprenyl-diphospho-N-acetylmuramoyl-(N-acetylglucosamine)-L-ala-D-glu-meso-2,6-diaminopimeloyl-D-ala-D-ala [cytosol] + 2.01297 prot_Q8NTF8 [cytosol] → 2 H+ [cytosol] + two linked disacharide pentapeptide murein units (uncrosslinked, middle of chain) [extracellular space] + 2 Undecaprenyl diphosphate [cytosol]
   Genes: Cgl0349

36. sodium proton antiporter (H:NA is 1.5)
   3 H+ [extracellular space] + 2 Sodium [cytosol] + 0.518017 prot_Q8NTN9 [cytosol] → 3 H+ [cytosol] + 2 Sodium [extracellular space]
   Genes: Cgl0267

37. sodium proton antiporter (H:NA is 1.5)
   3 H+ [extracellular space] + 2 Sodium [cytosol] + 0.569559 prot_Q8NM49 [cytosol] → 3 H+ [cytosol] + 2 Sodium [extracellular space]
   Genes: Cgl2731

38. sodium proton antiporter (H:NA is 1.5)
   3 H+ [extracellular space] + 2 Sodium [cytosol] + 1.05607 prot_Q8NM51 [cytosol] → 3 H+ [cytosol] + 2 Sodium [extracellular space]
   Genes: Cgl2729

39. sodium proton antiporter (H:NA is 1.5)
   3 H+ [extracellular space] + 2 Sodium [cytosol] + 0.986446 prot_Q8NTN7 [cytosol] → 3 H+ [cytosol] + 2 Sodium [extracellular space]
   Genes: Cgl0269

40. sodium proton antiporter (H:NA is 1.5)
   3 H+ [extracellular space] + 2 Sodium [cytosol] + 0.158258 prot_Q8NM48 [cytosol] → 3 H+ [cytosol] + 2 Sodium [extracellular space]
   Genes: Cgl2732

41. sodium proton antiporter (H:NA is 1.5)
   3 H+ [extracellular space] + 2 Sodium [cytosol] + 0.166431 prot_Q8NM50 [cytosol] → 3 H+ [cytosol] + 2 Sodium [extracellular space]
   Genes: Cgl2730

42. sodium proton antiporter (H:NA is 1.5)
   3 H+ [extracellular space] + 2 Sodium [cytosol] + 0.129234 prot_Q8NTN8 [cytosol] → 3 H+ [cytosol] + 2 Sodium [extracellular space]
   Genes: Cgl0268

43. sodium proton antiporter (H:NA is 1.5)
   3 H+ [extracellular space] + 2 Sodium [cytosol] + 0.0962616 prot_Q8NM47 [cytosol] → 3 H+ [cytosol] + 2 Sodium [extracellular space]
   Genes: Cgl2733

44. sodium proton antiporter (H:NA is 1.5)
   3 H+ [extracellular space] + 2 Sodium [cytosol] + 0.131955 prot_Q8NM46 [cytosol] → 3 H+ [cytosol] + 2 Sodium [extracellular space]
   Genes: Cgl2734

45. sodium proton antiporter (H:NA is 2)
   2 H+ [extracellular space] + Sodium [cytosol] + 0.518017 prot_Q8NTN9 [cytosol] → 2 H+ [cytosol] + Sodium [extracellular space]
   Genes: Cgl0267

46. sodium proton antiporter (H:NA is 2)
   2 H+ [extracellular space] + Sodium [cytosol] + 0.569559 prot_Q8NM49 [cytosol] → 2 H+ [cytosol] + Sodium [extracellular space]
   Genes: Cgl2731

47. sodium proton antiporter (H:NA is 2)
   2 H+ [extracellular space] + Sodium [cytosol] + 1.05607 prot_Q8NM51 [cytosol] → 2 H+ [cytosol] + Sodium [extracellular space]
   Genes: Cgl2729

48. sodium proton antiporter (H:NA is 2)
   2 H+ [extracellular space] + Sodium [cytosol] + 0.986446 prot_Q8NTN7 [cytosol] → 2 H+ [cytosol] + Sodium [extracellular space]
   Genes: Cgl0269

49. sodium proton antiporter (H:NA is 2)
   2 H+ [extracellular space] + Sodium [cytosol] + 0.158258 prot_Q8NM48 [cytosol] → 2 H+ [cytosol] + Sodium [extracellular space]
   Genes: Cgl2732

50. sodium proton antiporter (H:NA is 2)
   2 H+ [extracellular space] + Sodium [cytosol] + 0.166431 prot_Q8NM50 [cytosol] → 2 H+ [cytosol] + Sodium [extracellular space]
   Genes: Cgl2730

51. sodium proton antiporter (H:NA is 2)
   2 H+ [extracellular space] + Sodium [cytosol] + 0.129234 prot_Q8NTN8 [cytosol] → 2 H+ [cytosol] + Sodium [extracellular space]
   Genes: Cgl0268

52. sodium proton antiporter (H:NA is 2)
   2 H+ [extracellular space] + Sodium [cytosol] + 0.0962616 prot_Q8NM47 [cytosol] → 2 H+ [cytosol] + Sodium [extracellular space]
   Genes: Cgl2733

53. sodium proton antiporter (H:NA is 2)
   2 H+ [extracellular space] + Sodium [cytosol] + 0.131955 prot_Q8NM46 [cytosol] → 2 H+ [cytosol] + Sodium [extracellular space]
   Genes: Cgl2734

54. ammonia reversible transport
   Ammonium [extracellular space] + 0.435084 prot_Q79VF1 [cytosol] → Ammonium [cytosol]
   Genes: Cgl2061

55. ammonia reversible transport
   Ammonium [extracellular space] + 1.37117 prot_P54146 [cytosol] → Ammonium [cytosol]
   Genes: Cgl1583

56. ammonia reversible transport (reversible)
   Ammonium [cytosol] + 0.435084 prot_Q79VF1 [cytosol] → Ammonium [extracellular space]
   Genes: Cgl2061

57. ammonia reversible transport (reversible)
   Ammonium [cytosol] + 1.37117 prot_P54146 [cytosol] → Ammonium [extracellular space]
   Genes: Cgl1583

58. L-proline transport out via proton antiport
   H+ [extracellular space] + L-Proline [cytosol] → H+ [cytosol] + L-Proline [extracellular space]

59. PTS system, sucrose-specific IIA component, EC 2.7.1.69
   H2O [cytosol] + Sucrose [extracellular space] + 3.53592 prot_Q8NLB2 [cytosol] → D-Fructose 6-phosphate [cytosol] + D-Glucose 6-phosphate [cytosol]
   Genes: Cgl3036

60. trehalose transport via PEP:Pyr PTS
   Phosphoenolpyruvate [cytosol] + Trehalose [extracellular space] + 0.000856716 prot_Q8NP83 [cytosol] → Pyruvate [cytosol] + alpha,alpha'-Trehalose 6-phosphate [cytosol]
   Genes: Cgl1933

61. trehalose transport via PEP:Pyr PTS
   Phosphoenolpyruvate [cytosol] + Trehalose [extracellular space] + 0.868504 prot_P0C1D6 [cytosol] → Pyruvate [cytosol] + alpha,alpha'-Trehalose 6-phosphate [cytosol]
   Genes: Cgl2875

62. trehalose transport via PEP:Pyr PTS
   Phosphoenolpyruvate [cytosol] + Trehalose [extracellular space] + 0.677631 prot_Q8NLR1 [cytosol] → Pyruvate [cytosol] + alpha,alpha'-Trehalose 6-phosphate [cytosol]
   Genes: Cgl2878

63. L-trp transport via ABC system
   ATP [cytosol] + H2O [cytosol] + L-Tryptophan [extracellular space] → ADP [cytosol] + H+ [cytosol] + Phosphate [cytosol] + L-Tryptophan [cytosol]

64. phospho-L-tyrosine phosphatase
   ATP [cytosol] + H2O [cytosol] + L-Tyrosine [extracellular space] → ADP [cytosol] + H+ [cytosol] + Phosphate [cytosol] + L-Tyrosine [cytosol]

65. xanthine transport in via proton symport
   H+ [extracellular space] + Xanthine [extracellular space] + 0.483368 prot_Q8NS55 [cytosol] → H+ [cytosol] + Xanthine [cytosol]
   Genes: Cgl0824

66. xanthine transport in via proton symport
   H+ [extracellular space] + Xanthine [extracellular space] + 0.641376 prot_Q8NN55 [cytosol] → H+ [cytosol] + Xanthine [cytosol]
   Genes: Cgl2358

67. adenosine transport in via proton symport, reversible
   Adenosine [extracellular space] + H+ [extracellular space] → Adenosine [cytosol] + H+ [cytosol]

68. adenosine transport in via proton symport, reversible (reversible)
   Adenosine [cytosol] + H+ [cytosol] → Adenosine [extracellular space] + H+ [extracellular space]

69. biotin-carboxyl-carrier-protein:carbon-dioxide ligase (ADP-forming)
   ATP [cytosol] + Holo-[carboxylase] [extracellular space] + Bicarbonate [cytosol] → ADP [cytosol] + Carboxybiotin-carboxyl-carrier protein [cytosol] + H+ [cytosol] + Phosphate [cytosol]

70. biotin-carboxyl-carrier-protein:carbon-dioxide ligase (ADP-forming) (reversible)
   ADP [cytosol] + Carboxybiotin-carboxyl-carrier protein [cytosol] + H+ [cytosol] + Phosphate [cytosol] → ATP [cytosol] + Holo-[carboxylase] [extracellular space] + Bicarbonate [cytosol]

71. BIOTIN_t
   ATP [cytosol] + Biotin [extracellular space] + H2O [cytosol] → ADP [cytosol] + Biotin [cytosol] + H+ [cytosol] + Phosphate [cytosol]

72. Zinc (Zn+2) ABC transporter, efflux
   ATP [cytosol] + Biotin [cytosol] + H2O [cytosol] → ADP [cytosol] + Biotin [extracellular space] + H+ [cytosol] + Phosphate [cytosol]

73. zinc transport in via permease (no H+)
   Biotin [extracellular space] → Biotin [cytosol]

74. zinc (Zn+2) transport out via proton antiport
   Biotin [cytosol] + H+ [extracellular space] → Biotin [extracellular space] + H+ [cytosol]

75. calcium / sodium antiporter (1:1)
   Calcium [cytosol] + Sodium [extracellular space] + 0.518017 prot_Q8NTN9 [cytosol] → Calcium [extracellular space] + Sodium [cytosol]
   Genes: Cgl0267

76. calcium / sodium antiporter (1:1) (reversible)
   Calcium [extracellular space] + Sodium [cytosol] + 0.518017 prot_Q8NTN9 [cytosol] → Calcium [cytosol] + Sodium [extracellular space]
   Genes: Cgl0267

77. calcium / sodium antiporter (1:1)
   Calcium [cytosol] + Sodium [extracellular space] + 0.569559 prot_Q8NM49 [cytosol] → Calcium [extracellular space] + Sodium [cytosol]
   Genes: Cgl2731

78. calcium / sodium antiporter (1:1) (reversible)
   Calcium [extracellular space] + Sodium [cytosol] + 0.569559 prot_Q8NM49 [cytosol] → Calcium [cytosol] + Sodium [extracellular space]
   Genes: Cgl2731

79. calcium / sodium antiporter (1:1)
   Calcium [cytosol] + Sodium [extracellular space] + 1.05607 prot_Q8NM51 [cytosol] → Calcium [extracellular space] + Sodium [cytosol]
   Genes: Cgl2729

80. calcium / sodium antiporter (1:1) (reversible)
   Calcium [extracellular space] + Sodium [cytosol] + 1.05607 prot_Q8NM51 [cytosol] → Calcium [cytosol] + Sodium [extracellular space]
   Genes: Cgl2729

81. calcium / sodium antiporter (1:1)
   Calcium [cytosol] + Sodium [extracellular space] + 0.986446 prot_Q8NTN7 [cytosol] → Calcium [extracellular space] + Sodium [cytosol]
   Genes: Cgl0269

82. calcium / sodium antiporter (1:1) (reversible)
   Calcium [extracellular space] + Sodium [cytosol] + 0.986446 prot_Q8NTN7 [cytosol] → Calcium [cytosol] + Sodium [extracellular space]
   Genes: Cgl0269

83. calcium / sodium antiporter (1:1)
   Calcium [cytosol] + Sodium [extracellular space] + 0.158258 prot_Q8NM48 [cytosol] → Calcium [extracellular space] + Sodium [cytosol]
   Genes: Cgl2732

84. calcium / sodium antiporter (1:1) (reversible)
   Calcium [extracellular space] + Sodium [cytosol] + 0.158258 prot_Q8NM48 [cytosol] → Calcium [cytosol] + Sodium [extracellular space]
   Genes: Cgl2732

85. calcium / sodium antiporter (1:1)
   Calcium [cytosol] + Sodium [extracellular space] + 0.166431 prot_Q8NM50 [cytosol] → Calcium [extracellular space] + Sodium [cytosol]
   Genes: Cgl2730

86. calcium / sodium antiporter (1:1) (reversible)
   Calcium [extracellular space] + Sodium [cytosol] + 0.166431 prot_Q8NM50 [cytosol] → Calcium [cytosol] + Sodium [extracellular space]
   Genes: Cgl2730

87. calcium / sodium antiporter (1:1)
   Calcium [cytosol] + Sodium [extracellular space] + 0.129234 prot_Q8NTN8 [cytosol] → Calcium [extracellular space] + Sodium [cytosol]
   Genes: Cgl0268

88. calcium / sodium antiporter (1:1) (reversible)
   Calcium [extracellular space] + Sodium [cytosol] + 0.129234 prot_Q8NTN8 [cytosol] → Calcium [cytosol] + Sodium [extracellular space]
   Genes: Cgl0268

89. calcium / sodium antiporter (1:1)
   Calcium [cytosol] + Sodium [extracellular space] + 0.0962616 prot_Q8NM47 [cytosol] → Calcium [extracellular space] + Sodium [cytosol]
   Genes: Cgl2733

90. calcium / sodium antiporter (1:1) (reversible)
   Calcium [extracellular space] + Sodium [cytosol] + 0.0962616 prot_Q8NM47 [cytosol] → Calcium [cytosol] + Sodium [extracellular space]
   Genes: Cgl2733

91. calcium / sodium antiporter (1:1)
   Calcium [cytosol] + Sodium [extracellular space] + 0.131955 prot_Q8NM46 [cytosol] → Calcium [extracellular space] + Sodium [cytosol]
   Genes: Cgl2734

92. calcium / sodium antiporter (1:1) (reversible)
   Calcium [extracellular space] + Sodium [cytosol] + 0.131955 prot_Q8NM46 [cytosol] → Calcium [cytosol] + Sodium [extracellular space]
   Genes: Cgl2734

93. inosine transport in via proton symport, reversible
   H+ [extracellular space] + Inosine [extracellular space] → H+ [cytosol] + Inosine [cytosol]

94. inosine transport in via proton symport, reversible (reversible)
   H+ [cytosol] + Inosine [cytosol] → H+ [extracellular space] + Inosine [extracellular space]

95. L-leucine reversible transport via proton symport
   H+ [extracellular space] + L-Leucine [extracellular space] + 0.261907 prot_Q8NTP8 [cytosol] → H+ [cytosol] + L-Leucine [cytosol]
   Genes: Cgl0258

96. L-leucine reversible transport via proton symport (reversible)
   H+ [cytosol] + L-Leucine [cytosol] + 0.261907 prot_Q8NTP8 [cytosol] → H+ [extracellular space] + L-Leucine [extracellular space]
   Genes: Cgl0258

97. L-leucine reversible transport via proton symport
   H+ [extracellular space] + L-Leucine [extracellular space] + 0.110002 prot_Q8NTP7 [cytosol] → H+ [cytosol] + L-Leucine [cytosol]
   Genes: Cgl0259

98. L-leucine reversible transport via proton symport (reversible)
   H+ [cytosol] + L-Leucine [cytosol] + 0.110002 prot_Q8NTP7 [cytosol] → H+ [extracellular space] + L-Leucine [extracellular space]
   Genes: Cgl0259

99. L-leucine reversible transport via proton symport
   H+ [extracellular space] + L-Leucine [extracellular space] + 0.429584 prot_O06754 [cytosol] → H+ [cytosol] + L-Leucine [cytosol]
   Genes: Cgl2310

100. L-leucine reversible transport via proton symport (reversible)
   H+ [cytosol] + L-Leucine [cytosol] + 0.429584 prot_O06754 [cytosol] → H+ [extracellular space] + L-Leucine [extracellular space]
   Genes: Cgl2310

101. magnesium (Mg+2) transport in/out via proton antiport
   2 H+ [cytosol] + magnesium [extracellular space] + 0.453395 prot_Q8NRC7 [cytosol] → 2 H+ [extracellular space] + magnesium [cytosol]
   Genes: Cgl1125

102. magnesium (Mg+2) transport in/out via proton antiport (reversible)
   2 H+ [extracellular space] + magnesium [cytosol] + 0.453395 prot_Q8NRC7 [cytosol] → 2 H+ [cytosol] + magnesium [extracellular space]
   Genes: Cgl1125

103. magnesium (Mg+2) transport in/out via proton antiport
   2 H+ [cytosol] + magnesium [extracellular space] + 0.926817 prot_Q8NTS8 [cytosol] → 2 H+ [extracellular space] + magnesium [cytosol]
   Genes: Cgl0224

104. magnesium (Mg+2) transport in/out via proton antiport (reversible)
   2 H+ [extracellular space] + magnesium [cytosol] + 0.926817 prot_Q8NTS8 [cytosol] → 2 H+ [cytosol] + magnesium [extracellular space]
   Genes: Cgl0224

105. L-ser transport via ABC system
   ATP [cytosol] + H2O [cytosol] + L-Serine [extracellular space] → ADP [cytosol] + H+ [cytosol] + Phosphate [cytosol] + L-Serine [cytosol]

106. L-ser transport out via proton antiport
   H+ [extracellular space] + L-Serine [cytosol] → H+ [cytosol] + L-Serine [extracellular space]

107. uracil transport in via proton symport
   H+ [extracellular space] + Uracil [extracellular space] + 0.483368 prot_Q8NS55 [cytosol] → H+ [cytosol] + Uracil [cytosol]
   Genes: Cgl0824

108. uracil transport in via proton symport, reversible (reversible)
   H+ [cytosol] + Uracil [cytosol] + 0.483368 prot_Q8NS55 [cytosol] → H+ [extracellular space] + Uracil [extracellular space]
   Genes: Cgl0824

109. uracil transport in via proton symport
   H+ [extracellular space] + Uracil [extracellular space] + 0.641376 prot_Q8NN55 [cytosol] → H+ [cytosol] + Uracil [cytosol]
   Genes: Cgl2358

110. uracil transport in via proton symport, reversible (reversible)
   H+ [cytosol] + Uracil [cytosol] + 0.641376 prot_Q8NN55 [cytosol] → H+ [extracellular space] + Uracil [extracellular space]
   Genes: Cgl2358

111. uracil transport in via proton symport, reversible
   H+ [extracellular space] + Uracil [extracellular space] + 0.483368 prot_Q8NS55 [cytosol] → H+ [cytosol] + Uracil [cytosol]
   Genes: Cgl0824

112. uracil transport in via proton symport, reversible
   H+ [extracellular space] + Uracil [extracellular space] + 0.641376 prot_Q8NN55 [cytosol] → H+ [cytosol] + Uracil [cytosol]
   Genes: Cgl2358

Genes: Cgl1933, Cgl1937, Cgl0267, Cgl2731, Cgl2729, Cgl0269, Cgl2732, Cgl2730, Cgl0268, Cgl2733, Cgl2734, 0341, Cgl0527, Cgl0529, Cgl1434, Cgl0039, Cgl0892, Cgl2312, Cgl0777, Cgl2784, Cgl1141, Cgl2887, Cgl1509, Cgl0258, Cgl0259, Cgl2310, Cgl1125, Cgl0224, Cgl2986, Cgl0325, Cgl0327, Cgl0349, Cgl2061, Cgl1583, Cgl3036, Cgl2875, Cgl2878, Cgl0824, Cgl2358

Subsystem: Transport